Lactobacillus reuteri MM4-1A (Tjmoutinho/Lactobacillus): Reactions with no subsystem (part 1 of 2)
Organism: Limosilactobacillus reuteri MM4-1A
278 reactions and 203 genes.

1. N-Acyl-L-aspartate amidohydrolase (rxn00390_c), EC 3.5.1.15
   H2O + N-Acyl-L-aspartate <-> L-Aspartate + Carboxylic acid  (cytosol)
   Genes: 548485_._3_._peg_._1341

2. aminopeptidase (rxn12637_c), EC 3.4.13.18
   H2O + gly-asp-L <-> Glycine + L-Aspartate  (cytosol)
   Genes: 548485_._3_._peg_._878 or 548485_._3_._peg_._1500

3. Gly-Phe aminopeptidase (rxn12846_c), EC 3.4.11.2
   H2O + Gly-Phe <-> Glycine + L-Phenylalanine  (cytosol)
   Genes: 548485_._3_._peg_._878 or 548485_._3_._peg_._1500

4. aminopeptidase (rxn12641_c), EC 3.4.13.18
   H2O + L-alanylglycine <-> Glycine + L-Alanine  (cytosol)
   Genes: 548485_._3_._peg_._878 or 548485_._3_._peg_._1500

5. Gly-Try aminopeptidase (rxn12847_c), EC 3.4.11.2
   H2O + Gly-Tyr <-> Glycine + L-Tyrosine  (cytosol)
   Genes: 548485_._3_._peg_._878 or 548485_._3_._peg_._1500

6. aminopeptidase (rxn12646_c), EC 3.4.13.18
   H2O + Gly-Gln <-> Glycine + L-Glutamine  (cytosol)
   Genes: 548485_._3_._peg_._878 or 548485_._3_._peg_._1500

7. Gly-Cys aminopeptidase (rxn12844_c), EC 3.4.11.2
   H2O + Gly-Cys <-> Glycine + L-Cysteine  (cytosol)
   Genes: 548485_._3_._peg_._878 or 548485_._3_._peg_._1500

8. methionyl aminopeptidase (rxn12634_c)
   H2O + gly-glu-L <-> L-Glutamate + Glycine  (cytosol)
   Genes: 548485_._3_._peg_._878 or 548485_._3_._peg_._1500

9. 10-Formyltetrahydrofolate:L-glutamate ligase (ADP-forming) (rxn01210_c), EC 6.3.2.12, 6.3.2.17
   ATP + L-Glutamate + 10-Formyltetrahydrofolate -> ADP + Phosphate + H+ + 10-Formyl-THF-L-glutamate  (cytosol)
   Genes: (548485_._3_._peg_._1590 or 548485_._3_._peg_._508) and (548485_._3_._peg_._1590 or 548485_._3_._peg_._508)

10. methionyl aminopeptidase (rxn12640_c)
   H2O + ala-L-glu-L <-> L-Glutamate + L-Alanine  (cytosol)
   Genes: 548485_._3_._peg_._878 or 548485_._3_._peg_._1500

11. 4-Hydroxy-L-glutamate:2-oxoglutarate aminotransferase (rxn02339_c), EC 2.6.1.23
   2-Oxoglutarate + 4-Hydroxy-L-glutamate <-> L-Glutamate + 4-Hydroxy-2-oxoglutarate  (cytosol)
   Genes: 548485_._3_._peg_._1011 or 548485_._3_._peg_._356 or 548485_._3_._peg_._879

12. ATP:L-glutamate 1-phosphotransferase (rxn00181_c), EC 2.7.2.13
   ATP + L-Glutamate + H+ <-> ADP + L-Glutamyl 1-phosphate  (cytosol)
   Genes: 548485_._3_._peg_._565

13. GramPositiveBiomass auto biomass (bio1)
   41.2914 ATP + 0.00793966 NAD + 0.00793966 NADP + 0.00793966 CoA + 0.00793966 FAD + 0.00793966 Pyridoxal phosphate + 0.00793966 S-Adenosyl-L-methionine + 0.261005 L-Glutamate + 0.00793966 Heme + 0.00793966 Mn2+ + 0.409331 Glycine + 0.00793966 Zn2+ + 0.267561 L-Alanine + 0.0424026 GTP + 0.323695 L-Lysine + 0.148326 L-Aspartate + 0.00793966 GSH + 0.00793966 Sulfate + 0.193398 L-Arginine + 0.0261242 CTP + 0.261005 L-Glutamine + 0.216753 L-Serine + 0.00793966 TPP + 0.00793966 Cu2+ + 0.113498 L-Methionine + 0.0282247 UTP + 0.00793966 Ca2+ + 0.0544956 L-Tryptophan + 0.176189 L-Phenylalanine + 41.257 H+ + 0.11104 L-Tyrosine + 0.056954 L-Cysteine + 0.00793966 Tetrahydrofolate + 0.00793966 Cl- + 0.34746 L-Leucine + 0.0164753 dATP + 0.00793966 Putrescine + 0.0819482 L-Histidine + 0.161028 L-Proline + 0.148326 L-Asparagine + 0.00793966 Co2+ + 0.307716 L-Valine + 0.186842 L-Threonine + 0.00793966 Calomide + 0.00793966 10-Formyltetrahydrofolate + 0.00793966 K+ + 0.00793966 Riboflavin + 0.0104012 dGTP + 0.00793966 Mg + 0.00793966 Spermidine + 0.270429 L-Isoleucine + 0.00793966 5-Methyltetrahydrofolate + 0.0104012 dCTP + 0.0164753 TTP + 0.00793966 Siroheme + 0.00180606 Bactoprenyl diphosphate + 0.00793966 Fe2+ + 0.00793966 fe3 + 0.00180606 tcam + 0.00793966 ACP + 0.00793966 2-Demethylmenaquinone 8 + 0.00793966 Menaquinone 8 + 0.00858713 phosphatidylethanolamine dioctadecanoyl + 0.00858713 Phosphatidylglycerol dioctadecanoyl + 0.00793966 Ubiquinone-8 + 0.00180606 Peptidoglycan polymer (n subunits) + 0.00180606 glycerol teichoic acid (n=45), linked, unsubstituted + 0.00180606 glycerol teichoic acid (n=45), linked, D-ala substituted + 0.00180606 glycerol teichoic acid (n=45), linked, glucose substituted + 0.00858713 Diisoheptadecanoylphosphatidylethanolamine + 0.00858713 Dianteisoheptadecanoylphosphatidylethanolamine + 0.00858713 Diisoheptadecanoylphosphatidylglycerol + 0.00858713 Dianteisoheptadecanoylphosphatidylglycerol + 0.00180606 Stearoyllipoteichoic acid (n=24), linked, unsubstituted + 0.00180606 Isoheptadecanoyllipoteichoic acid (n=24), linked, unsubstituted + 0.00180606 Anteisoheptadecanoyllipoteichoic acid (n=24), linked, unsubstituted + 0.00180606 Stearoyllipoteichoic acid (n=24), linked, glucose substituted + 0.00180606 Isoheptadecanoyllipoteichoic acid (n=24), linked, glucose substituted + 0.00180606 Anteisoheptadecanoyllipoteichoic acid (n=24), linked, glucose substituted + 0.00180606 Stearoyllipoteichoic acid (n=24), linked, N-acetyl-D-glucosamine + 0.00180606 Isoheptadecanoyllipoteichoic acid (n=24), linked, N-acetyl-D-glucosamine + 0.00180606 Anteisoheptadecanoyllipoteichoic acid (n=24), linked, N-acetyl-D-glucosamine + 0.00180606 Stearoyllipoteichoic acid (n=24), linked, D-alanine substituted + 0.00180606 Isoheptadecanoyllipoteichoic acid (n=24), linked, D-alanine substituted + 0.00180606 Anteisoheptadecanoyllipoteichoic acid (n=24), linked, D-alanine substituted + 0.00858713 Stearoylcardiolipin (B. subtilis) + 0.00858713 Isoheptadecanoylcardiolipin (B. subtilis) + 0.00858713 Anteisoheptadecanoylcardiolipin (B. subtilis) + Protein biosynthesis + DNA replication + RNA transcription -> 45.354 H2O + 41.257 ADP + 41.2491 Phosphate + 0.184899 PPi + 0.00793966 Dimethylbenzimidazole + 0.00793966 Cobinamide + Biomass + 0.00793966 apo-ACP + 0.00722423 Peptidoglycan polymer (n-1 subunits)  (cytosol)

14. Peptidoglycan subunit synthesis (rxn10199_c)
   Undecaprenyl-diphospho-N-acetylmuramoyl--N-acetylglucosamine-L-ala-D-glu-meso-2-6-diaminopimeloyl-D-ala-D-ala + Peptidoglycan polymer (n-1 subunits) <-> Bactoprenyl diphosphate + Peptidoglycan polymer (n subunits)  (cytosol)
   Genes: 548485_._3_._peg_._1263 or 548485_._3_._peg_._1598

15. Teichoic acid (unsubstituted) export (rxn10194_c), EC 3.6.3.40
   Prenol-45n teichoic acid + Peptidoglycan polymer (n-1 subunits) -> H+ + Undecaprenylphosphate + glycerol teichoic acid (n=45), linked, unsubstituted  (cytosol)

16. Teichoic acid (D-alanine substituted) export (rxn10196_c), EC 3.6.3.40
   Prenol-45n teichoic acid-alanine substituted + Peptidoglycan polymer (n-1 subunits) -> H+ + Undecaprenylphosphate + glycerol teichoic acid (n=45), linked, D-ala substituted  (cytosol)

17. Teichoic acid (glucose substituted) export (rxn10195_c), EC 3.6.3.40
   Prenol-45n teichoic acid-glucose substituted + Peptidoglycan polymer (n-1 subunits) -> H+ + Undecaprenylphosphate + glycerol teichoic acid (n=45), linked, glucose substituted  (cytosol)

18. methionyl aminopeptidase (rxn12644_c)
   H2O + ala-L-Thr-L <-> L-Alanine + L-Threonine  (cytosol)
   Genes: 548485_._3_._peg_._878 or 548485_._3_._peg_._1500

19. aminopeptidase (rxn12639_c), EC 3.4.13.18
   H2O + Ala-Gln <-> L-Alanine + L-Glutamine  (cytosol)
   Genes: 548485_._3_._peg_._878 or 548485_._3_._peg_._1500

20. aminopeptidase (rxn12633_c), EC 3.4.13.18
   H2O + ala-L-asp-L <-> L-Alanine + L-Aspartate  (cytosol)
   Genes: 548485_._3_._peg_._878 or 548485_._3_._peg_._1500

21. aminopeptidase (rxn12642_c), EC 3.4.13.18
   H2O + Ala-His <-> L-Alanine + L-Histidine  (cytosol)
   Genes: 548485_._3_._peg_._878 or 548485_._3_._peg_._1500

22. methionyl aminopeptidase (rxn12636_c)
   H2O + H+ + met-L-ala-L <-> L-Alanine + L-Methionine  (cytosol)
   Genes: 548485_._3_._peg_._878 or 548485_._3_._peg_._1500

23. aminopeptidase (rxn12635_c), EC 3.4.13.18
   H2O + Gly-Met <-> Glycine + L-Methionine  (cytosol)
   Genes: 548485_._3_._peg_._878 or 548485_._3_._peg_._1500

24. Gly-Leu aminopeptidase (rxn12845_c), EC 3.4.11.2
   H2O + Gly-Leu <-> Glycine + L-Leucine  (cytosol)
   Genes: 548485_._3_._peg_._878 or 548485_._3_._peg_._1500

25. Glycodeoxycholate amidohydrolase (rxn03094_c), EC 3.5.1.24
   H2O + Glycodeoxycholate <-> Glycine + Deoxycholate  (cytosol)
   Genes: 548485_._3_._peg_._817

26. methionyl aminopeptidase (rxn12645_c)
   H2O + gly-asn-L <-> Glycine + L-Asparagine  (cytosol)
   Genes: 548485_._3_._peg_._878 or 548485_._3_._peg_._1500

27. Taurodeoxycholate amidohydrolase (rxn03095_c), EC 3.5.1.24
   H2O + Taurodeoxycholate <-> Taurine + Deoxycholate  (cytosol)
   Genes: 548485_._3_._peg_._817

28. thiazole phosphate synthesis (rxn09310_c)
   ATP + L-Tyrosine + L-Cysteine + 1-deoxy-D-xylulose5-phosphate -> H2O + CO2 + PPi + AMP + L-Alanine + 2 H+ + 4-Methyl-5--2-phosphoethyl-thiazole + 4-Hydroxy-benzylalcohol  (cytosol)
   Genes: 548485_._3_._peg_._997

29. O-Acylcarnitine acylhydrolase (rxn06062_c), EC 3.1.1.28
   H2O + O-Acylcarnitine <-> Carboxylic acid + H+ + Carnitine  (cytosol)
   Genes: 548485_._3_._peg_._972

30. rxn07056 (rxn07056_c), EC 3.5.1.1, 3.5.1.12, 3.5.1.19
   H2O + Amide <-> NH3 + Carboxylic acid  (cytosol)
   Genes: 548485_._3_._peg_._1120

31. palmitoyl-lipoteichoic acid synthesis (n=24), linked, glucose substituted (rxn10298_c), EC 2.4.1.52
   24 UDP-glucose + Palmitoyllipoteichoic acid (n=24), linked, unsubstituted <-> 24 UDP + Palmitoyllipoteichoic acid (n=24), linked, glucose substituted  (cytosol)
   Genes: 548485_._3_._peg_._260 or 548485_._3_._peg_._261

32. [Acyl-carrier-protein] acetyltransferase (rxn05457_c)
   CoA + Myristoyl-ACP <-> Myristoyl-CoA + ACP  (cytosol)
   Genes: 548485_._3_._peg_._1327

33. stearyl-ACP:[acyl-carrier-protein] transferase (rxn05459_c), EC 2.3.1.3
   CoA + H+ + Octodecanoyl-ACP <-> strcoa + ACP  (cytosol)
   Genes: 548485_._3_._peg_._1327

34. 13-methyl-tetra-decanoyl-ACP:[acyl-carrier-protein] transferase (rxn05453_c), EC 2.3.1.0
   CoA + 2 H+ + 13-methyl-tetra-decanoyl-ACP <-> fa3coa + ACP  (cytosol)
   Genes: 548485_._3_._peg_._1327

35. 2-methylbutanoyl-CoA:[acyl-carrier-protein] transferase (rxn05358_c), EC 2.3.1.0
   2-Methylbutyryl-CoA + ACP <-> CoA + H+ + 2-methylbutyryl-ACP  (cytosol)
   Genes: 548485_._3_._peg_._1327

36. 4-methyl-3-oxo-hexanoyl-ACP:malonyl-[acyl-carrier-protein] C-acyltransferase (decarboxylating) (rxn05359_c), EC 2.3.1.0
   Malonyl-acyl-carrierprotein- + 2-methylbutyryl-ACP -> CO2 + ACP + 4-methyl-3-oxo-hexanoyl-ACP  (cytosol)
   Genes: 548485_._3_._peg_._1325 and 548485_._3_._peg_._1329

37. 2-methylpropionyl-CoA:[acyl-carrier-protein] transferase (rxn05408_c), EC 2.3.1.0
   Isobutyryl-CoA + ACP <-> CoA + H+ + isobutyryl-ACP  (cytosol)
   Genes: 548485_._3_._peg_._1327

38. 2-methylpropionyl-ACP:malonyl-[acyl-carrier-protein] C-acyltransferase (decarboxylating) (rxn05409_c), EC 2.3.1.0
   Malonyl-acyl-carrierprotein- + isobutyryl-ACP -> CO2 + ACP + 4-methyl-3-oxo-pentanoyl-ACP  (cytosol)
   Genes: 548485_._3_._peg_._1325 and 548485_._3_._peg_._1329

39. 14-methyl-hexa-decanoyl-ACP:[acyl-carrier-protein] transferase (rxn05452_c), EC 2.3.1.0
   CoA + 2 H+ + 14-methyl-hexa-decanoyl-ACP <-> fa12coa + ACP  (cytosol)
   Genes: 548485_._3_._peg_._1327

40. anteisoheptadecanoyl-glycerol-3-phosphate O-acyltransferase (rxn10206_c), EC 2.3.1.15
   Glycerol-3-phosphate + fa12coa -> CoA + 1-anteisoheptadecanoyl-sn-glycerol 3-phosphate  (cytosol)

41. anteisoheptadecanoyl-1-acylglycerol-3-phosphate O-acyltransferase (rxn10215_c), EC 2.3.1.51
   fa12coa + 1-anteisoheptadecanoyl-sn-glycerol 3-phosphate -> CoA + H+ + 1,2-dianteisoheptadecanoyl-sn-glycerol 3-phosphate  (cytosol)

42. anteisoheptadecanoyl-Diacylglycerol kinase (rxn10254_c), EC 2.7.1.107
   ATP + 1,2-Dianteisoheptadecanoyl-sn-glycerol <-> ADP + 1,2-dianteisoheptadecanoyl-sn-glycerol 3-phosphate  (cytosol)
   Genes: 548485_._3_._peg_._1127

43. anteisoheptadecanoyl-phosphatidate cytidylyltransferase (rxn10221_c), EC 2.7.7.41
   CTP + 1,2-dianteisoheptadecanoyl-sn-glycerol 3-phosphate <-> PPi + H+ + CDP-1,2-dianteisoheptadecanoylglycerol  (cytosol)
   Genes: 548485_._3_._peg_._1079

44. anteisoheptadecanoyl-CDPdiacylglycerol:sn-glycerol-3-phosphate 3-phosphatidyltransferase (rxn10260_c), EC 2.7.8.5
   Glycerol-3-phosphate + CDP-1,2-dianteisoheptadecanoylglycerol <-> CMP + Dianteisoheptadecanoylphosphatidylglycerophosphate  (cytosol)
   Genes: 548485_._3_._peg_._519

45. anteisoheptadecanoyl-Phosphatidylglycerophosphate phosphohydrolase (rxn10266_c), EC 3.1.3.27
   H2O + Dianteisoheptadecanoylphosphatidylglycerophosphate -> Phosphate + H+ + Dianteisoheptadecanoylphosphatidylglycerol  (cytosol)

46. anteisoheptadecanoyl-cardiolipin synthase (rxn10338_c)
   2 Dianteisoheptadecanoylphosphatidylglycerol -> Glycerol + Anteisoheptadecanoylcardiolipin (B. subtilis)  (cytosol)

47. Glycerophosphodiester phosphodiesterase (Glycerophosphoglycerol) (rxn08669_c), EC 3.1.4.46
   H2O + Glycerophosphoglycerol <-> H+ + Glycerol-3-phosphate + Glycerol  (cytosol)
   Genes: 548485_._3_._peg_._276

48. isopentadecanoyl-CDPdiacylglycerol:sn-glycerol-3-phosphate 3-phosphatidyltransferase (rxn10262_c), EC 2.7.8.5
   Glycerol-3-phosphate + CDP-1,2-diisopentadecanoylglycerol <-> CMP + Diisopentadecanoylphosphatidylglycerophosphate  (cytosol)
   Genes: 548485_._3_._peg_._519

49. anteisopentadecanoyl-CDPdiacylglycerol:sn-glycerol-3-phosphate 3-phosphatidyltransferase (rxn10263_c), EC 2.7.8.5
   Glycerol-3-phosphate + CDP-1,2-dianteisopentadecanoylglycerol <-> CMP + Dianteisopentadecanoylphosphatidylglycerophosphate  (cytosol)
   Genes: 548485_._3_._peg_._519

50. Phosphatidylglycerol synthase (n-C16:0) (rxn09111_c), EC 2.7.8.5
   Glycerol-3-phosphate + CDP-1,2-dihexadecanoylglycerol <-> CMP + Phosphatidylglycerophosphate dihexadecanoyl  (cytosol)
   Genes: 548485_._3_._peg_._519

51. Phosphatidylglycerol synthase (n-C18:1) (rxn09114_c), EC 2.7.8.5
   Glycerol-3-phosphate + CDP-1,2-dioctadec-11-enoylglycerol <-> CMP + Phosphatidylglycerophosphate dioctadec-11-enoyl  (cytosol)
   Genes: 548485_._3_._peg_._519

52. isohexadecanoyl-CDPdiacylglycerol:sn-glycerol-3-phosphate 3-phosphatidyltransferase (rxn10264_c), EC 2.7.8.5
   Glycerol-3-phosphate + CDP-1,2-diisohexadecanoylglycerol <-> CMP + Diisohexadecanoylphosphatidylglycerophosphate  (cytosol)
   Genes: 548485_._3_._peg_._519

53. Phosphatidylglycerol synthase (n-C18:0) (rxn09113_c), EC 2.7.8.5
   Glycerol-3-phosphate + CDP-1,2-dioctadecanoylglycerol <-> CMP + Phosphatidylglycerophosphate dioctadecanoyl  (cytosol)
   Genes: 548485_._3_._peg_._519

54. Phosphatidylglycerol synthase (n-C14:1) (rxn09110_c), EC 2.7.8.5
   Glycerol-3-phosphate + CDP-1,2-ditetradec-7-enoylglycerol <-> CMP + Phosphatidylglycerophosphate ditetradec-7-enoyl  (cytosol)
   Genes: 548485_._3_._peg_._519

55. Phosphatidylglycerol synthase (n-C14:0) (rxn09109_c), EC 2.7.8.5
   Glycerol-3-phosphate + CDP-1,2-ditetradecanoylglycerol <-> CMP + Phosphatidylglycerophosphate ditetradecanoyl  (cytosol)
   Genes: 548485_._3_._peg_._519

56. isoheptadecanoyl-CDPdiacylglycerol:sn-glycerol-3-phosphate 3-phosphatidyltransferase (rxn10259_c), EC 2.7.8.5
   Glycerol-3-phosphate + CDP-1,2-diisoheptadecanoylglycerol <-> CMP + Diisoheptadecanoylphosphatidylglycerophosphate  (cytosol)
   Genes: 548485_._3_._peg_._519

57. isoheptadecanoyl-Phosphatidylglycerophosphate phosphohydrolase (rxn10265_c), EC 3.1.3.27
   H2O + Diisoheptadecanoylphosphatidylglycerophosphate -> Phosphate + H+ + Diisoheptadecanoylphosphatidylglycerol  (cytosol)

58. isoheptadecanoyl-cardiolipin synthase (rxn10337_c)
   2 Diisoheptadecanoylphosphatidylglycerol -> Glycerol + Isoheptadecanoylcardiolipin (B. subtilis)  (cytosol)

59. isotetradecanoyl-CDPdiacylglycerol:sn-glycerol-3-phosphate 3-phosphatidyltransferase (rxn10261_c), EC 2.7.8.5
   Glycerol-3-phosphate + CDP-1,2-diisotetradecanoylglycerol <-> CMP + Diisotetradecanoylphosphatidylglycerophosphate  (cytosol)
   Genes: 548485_._3_._peg_._519

60. Phosphatidylglycerol synthase (n-C12:0) (rxn09108_c), EC 2.7.8.5
   Glycerol-3-phosphate + CDP-1,2-didodecanoylglycerol <-> CMP + Phosphatidylglycerophosphate didodecanoyl  (cytosol)
   Genes: 548485_._3_._peg_._519

61. Phosphatidylglycerol synthase (n-C16:1) (rxn09112_c), EC 2.7.8.5
   Glycerol-3-phosphate + CDP-1,2-dihexadec-9-enoylglycerol <-> CMP + Phosphatidylglycerophosphate dihexadec-9-enoyl  (cytosol)
   Genes: 548485_._3_._peg_._519

62. isoheptadecanoyl-glycerol-3-phosphate O-acyltransferase (rxn10205_c), EC 2.3.1.15
   Glycerol-3-phosphate + fa11coa -> CoA + 1-isoheptadecanoyl-sn-glycerol 3-phosphate  (cytosol)

63. isoheptadecanoyl-1-acylglycerol-3-phosphate O-acyltransferase (rxn10214_c), EC 2.3.1.51
   fa11coa + 1-isoheptadecanoyl-sn-glycerol 3-phosphate -> CoA + H+ + 1,2-diisoheptadecanoyl-sn-glycerol 3-phosphate  (cytosol)

64. isoheptadecanoyl-Diacylglycerol kinase (rxn10253_c), EC 2.7.1.107
   ATP + 1,2-Diisoheptadecanoyl-sn-glycerol <-> ADP + 1,2-diisoheptadecanoyl-sn-glycerol 3-phosphate  (cytosol)
   Genes: 548485_._3_._peg_._1127

65. isoheptadecanoyl-phosphatidate cytidylyltransferase (rxn10220_c), EC 2.7.7.41
   CTP + 1,2-diisoheptadecanoyl-sn-glycerol 3-phosphate <-> PPi + H+ + CDP-1,2-diisoheptadecanoylglycerol  (cytosol)
   Genes: 548485_._3_._peg_._1079

66. isoheptadecanoyl-CDPdiacylglycerol-serine O-phosphatidyltransferase (rxn10226_c), EC 2.7.8.8
   L-Serine + CDP-1,2-diisoheptadecanoylglycerol -> CMP + 2 H+ + Diisoheptadecanoylphosphatidylserine  (cytosol)

67. isoheptadecanoyl-phosphatidylserine decarboxylase (rxn10232_c), EC 4.1.1.65
   2 H+ + Diisoheptadecanoylphosphatidylserine -> CO2 + Diisoheptadecanoylphosphatidylethanolamine  (cytosol)

68. Lysophospholipase L2 (2-acylglycerophosphotidate, n-C18:0) (rxn08822_c), EC 3.1.1.5
   2 H+ + Glycerol-3-phosphate + ocdca -> H2O + 2-octadecanoyl-sn-glycerol 3-phosphate  (cytosol)

69. Phospholipase A1 (phosphatidate, n-C18:0) (periplasm) (rxn09128_c), EC 3.1.1.32
   H+ + ocdca + 2-octadecanoyl-sn-glycerol 3-phosphate -> H2O + 1,2-dioctadecanoyl-sn-glycerol 3-phosphate  (cytosol)

70. CDP-diacylglycerol synthetase (n-C18:0) (rxn08311_c), EC 2.7.7.41
   CTP + 1,2-dioctadecanoyl-sn-glycerol 3-phosphate <-> PPi + H+ + CDP-1,2-dioctadecanoylglycerol  (cytosol)
   Genes: 548485_._3_._peg_._1079

71. diacylglycerol kinase (n-C18:0) (rxn08299_c), EC 2.7.1.107
   ATP + 1,2-Diacyl-sn-glycerol dioctadecanoyl <-> ADP + 1,2-dioctadecanoyl-sn-glycerol 3-phosphate  (cytosol)
   Genes: 548485_._3_._peg_._1127

72. anteisoheptadecanoyl-CDPdiacylglycerol-serine O-phosphatidyltransferase (rxn10227_c), EC 2.7.8.8
   L-Serine + CDP-1,2-dianteisoheptadecanoylglycerol -> CMP + 2 H+ + Dianteisoheptadecanoylphosphatidylserine  (cytosol)

73. anteisoheptadecanoyl-phosphatidylserine decarboxylase (rxn10233_c), EC 4.1.1.65
   2 H+ + Dianteisoheptadecanoylphosphatidylserine -> CO2 + Dianteisoheptadecanoylphosphatidylethanolamine  (cytosol)

74. 12-methyl-tetra-decanoyl-ACP:[acyl-carrier-protein] transferase (rxn05451_c), EC 2.3.1.0
   CoA + 2 H+ + 12-methyl-tetra-decanoyl-ACP <-> fa4coa + ACP  (cytosol)
   Genes: 548485_._3_._peg_._1327

75. 12-methyl-tridecanoyl-ACP:[acyl-carrier-protein] transferase (rxn05455_c), EC 2.3.1.0
   CoA + 2 H+ + 12-methyl-tridecanoyl-ACP <-> fa1coa + ACP  (cytosol)
   Genes: 548485_._3_._peg_._1327

76. 15-methyl-hexa-decanoyl-ACP:[acyl-carrier-protein] transferase (rxn05454_c), EC 2.3.1.0
   CoA + 2 H+ + 15-methyl-hexa-decanoyl-ACP <-> fa11coa + ACP  (cytosol)
   Genes: 548485_._3_._peg_._1327

77. 14-methyl-pentadecanoyl-ACP:[acyl-carrier-protein] transferase (rxn05456_c), EC 2.3.1.0
   CoA + 2 H+ + 14-methyl-pentadecanoyl-ACP <-> fa6coa + ACP  (cytosol)
   Genes: 548485_._3_._peg_._1327

78. 3-methylbutanoyl-CoA:[acyl-carrier-protein] transferase (rxn05383_c), EC 2.3.1.0
   Isovaleryl-CoA + ACP <-> CoA + H+ + isovaleryl-ACP  (cytosol)
   Genes: 548485_._3_._peg_._1327

79. 3-methylbutanoyl-ACP:malonyl-[acyl-carrier-protein] C-acyltransferase (decarboxylating) (rxn05384_c), EC 2.3.1.0
   Malonyl-acyl-carrierprotein- + isovaleryl-ACP -> CO2 + ACP + 5-methyl-3-oxo-hexanoyl-ACP  (cytosol)
   Genes: 548485_._3_._peg_._1325 and 548485_._3_._peg_._1329

80. 5-methyl-3-oxo-hexanoyl-ACP:NADP+ oxidoreductase (rxn05385_c), EC 1.1.1.0
   NADPH + H+ + 5-methyl-3-oxo-hexanoyl-ACP -> NADP + 5-methyl-3-hydroxy-hexanoyl-ACP  (cytosol)

81. 5-methyl-3-hydroxy-hexanoyl-ACP hydro-lyase (rxn05386_c), EC 4.2.1.0
   5-methyl-3-hydroxy-hexanoyl-ACP -> H2O + 5-methyl-trans-hex-2-enoyl-ACP  (cytosol)

82. 5-methyl-trans-hex-2-enoyl-ACP:NAD+ oxidoreductase (A-specific) (rxn05439_c), EC 1.3.1.0
   NADH + H+ + 5-methyl-trans-hex-2-enoyl-ACP -> NAD + 5-methyl-hexanoyl-ACP  (cytosol)
   Genes: 548485_._3_._peg_._1319

83. 5-methyl-hexanoyl-ACP:malonyl-[acyl-carrier-protein] C-acyltransferase (decarboxylating) (rxn05388_c), EC 2.3.1.0
   Malonyl-acyl-carrierprotein- + 5-methyl-hexanoyl-ACP -> CO2 + ACP + 7-methyl-3-oxo-octanoyl-ACP  (cytosol)
   Genes: 548485_._3_._peg_._1325 and 548485_._3_._peg_._1329

84. 7-methyl-3-oxo-octanoyl-ACP:NADP+ oxidoreductase (rxn05389_c), EC 1.1.1.0
   NADPH + H+ + 7-methyl-3-oxo-octanoyl-ACP -> NADP + 7-methyl-3-hydroxy-octanoyl-ACP  (cytosol)

85. 7-methyl-3-hydroxy-octanoyl-ACP hydro-lyase (rxn05390_c), EC 4.2.1.0
   7-methyl-3-hydroxy-octanoyl-ACP -> H2O + 7-methyl-trans-oct-2-enoyl-ACP  (cytosol)

86. 7-methyl-trans-oct-2-enoyl-ACP:NAD+ oxidoreductase (A-specific) (rxn05440_c), EC 1.3.1.0
   NADH + H+ + 7-methyl-trans-oct-2-enoyl-ACP -> NAD + 7-methyl-octanoyl-ACP  (cytosol)
   Genes: 548485_._3_._peg_._1319

87. 7-methyl-octanoyl-ACP:malonyl-[acyl-carrier-protein] C-acyltransferase (decarboxylating) (rxn05392_c), EC 2.3.1.0
   Malonyl-acyl-carrierprotein- + 7-methyl-octanoyl-ACP -> CO2 + ACP + 9-methyl-3-oxo-decanoyl-ACP  (cytosol)
   Genes: 548485_._3_._peg_._1325 and 548485_._3_._peg_._1329

88. 9-methyl-3-oxo-decanoyl-ACP:NADP+ oxidoreductase (rxn05393_c), EC 1.1.1.0
   NADPH + H+ + 9-methyl-3-oxo-decanoyl-ACP -> NADP + 9-methyl-3-hydroxy-decanoyl-ACP  (cytosol)

89. 9-methyl-3-hydroxy-decanoyl-ACP hydro-lyase (rxn05394_c), EC 4.2.1.0
   9-methyl-3-hydroxy-decanoyl-ACP -> H2O + 9-methyl-trans-dec-2-enoyl-ACP  (cytosol)

90. 9-methyl-trans-dec-2-enoyl-ACP:NAD+ oxidoreductase (A-specific) (rxn05441_c), EC 1.3.1.0
   NADH + H+ + 9-methyl-trans-dec-2-enoyl-ACP -> NAD + 9-methyl-decanoyl-ACP  (cytosol)
   Genes: 548485_._3_._peg_._1319

91. 9-methyl-decanoyl-ACP:malonyl-[acyl-carrier-protein] C-acyltransferase (decarboxylating) (rxn05396_c), EC 2.3.1.0
   Malonyl-acyl-carrierprotein- + 9-methyl-decanoyl-ACP -> CO2 + ACP + 11-methyl-3-oxo-dodecanoyl-ACP  (cytosol)
   Genes: 548485_._3_._peg_._1325 and 548485_._3_._peg_._1329

92. 11-methyl-3-oxo-dodecanoyl-ACP:NADP+ oxidoreductase (rxn05397_c), EC 1.1.1.0
   NADPH + H+ + 11-methyl-3-oxo-dodecanoyl-ACP -> NADP + 11-methyl-3-hydroxy-dodecanoyl-ACP  (cytosol)

93. 11-methyl-3-hydroxy-dodecanoyl-ACP hydro-lyase (rxn05398_c), EC 4.2.1.0
   11-methyl-3-hydroxy-dodecanoyl-ACP -> H2O + 11-methyl-trans-dodec-2-enoyl-ACP  (cytosol)

94. 11-methyl-trans-dodec-2-enoyl-ACP:NAD+ oxidoreductase (A-specific) (rxn05442_c), EC 1.3.1.0
   NADH + H+ + 11-methyl-trans-dodec-2-enoyl-ACP -> NAD + 11-methyl-dodecanoyl-ACP  (cytosol)
   Genes: 548485_._3_._peg_._1319

95. 11-methyl-dodecanoyl-ACP:malonyl-[acyl-carrier-protein] C-acyltransferase (decarboxylating) (rxn05400_c), EC 2.3.1.0
   Malonyl-acyl-carrierprotein- + 11-methyl-dodecanoyl-ACP -> CO2 + ACP + 13-methyl-3-oxo-tetra-decanoyl-ACP  (cytosol)
   Genes: 548485_._3_._peg_._1325 and 548485_._3_._peg_._1329

96. 13-methyl-3-oxo-tetra-decanoyl-ACP:NADP+ oxidoreductase (rxn05401_c), EC 1.1.1.0
   NADPH + H+ + 13-methyl-3-oxo-tetra-decanoyl-ACP -> NADP + 13-methyl-3-hydroxy-tetra-decanoyl-ACP  (cytosol)

97. 13-methyl-3-hydroxy-tetra-decanoyl-ACP hydro-lyase (rxn05402_c), EC 4.2.1.0
   13-methyl-3-hydroxy-tetra-decanoyl-ACP -> H2O + 13-methyl-trans-tetra-dec-2-enoyl-ACP  (cytosol)

98. 13-methyl-trans-tetra-dec-2-enoyl-ACP:NAD+ oxidoreductase (A-specific) (rxn05443_c), EC 1.3.1.0
   NADH + H+ + 13-methyl-trans-tetra-dec-2-enoyl-ACP -> NAD + 13-methyl-tetra-decanoyl-ACP  (cytosol)
   Genes: 548485_._3_._peg_._1319

99. 13-methyl-tetra-decanoyl-ACP:malonyl-[acyl-carrier-protein] C-acyltransferase (decarboxylating) (rxn05404_c), EC 2.3.1.0
   Malonyl-acyl-carrierprotein- + 13-methyl-tetra-decanoyl-ACP -> CO2 + ACP + 15-methyl-3-oxo-hexa-decanoyl-ACP  (cytosol)
   Genes: 548485_._3_._peg_._1325 and 548485_._3_._peg_._1329

100. 15-methyl-3-oxo-hexa-decanoyl-ACP:NADP+ oxidoreductase (rxn05405_c), EC 1.1.1.0
   NADPH + H+ + 15-methyl-3-oxo-hexa-decanoyl-ACP -> NADP + 15-methyl-3-hydroxy-hexa-decanoyl-ACP  (cytosol)

101. 15-methyl-3-hydroxy-hexa-decanoyl-ACP hydro-lyase (rxn05406_c), EC 4.2.1.0
   15-methyl-3-hydroxy-hexa-decanoyl-ACP -> H2O + 15-methyl-trans-hexa-dec-2-enoyl-ACP  (cytosol)

102. 15-methyl-trans-hexa-dec-2-enoyl-ACP:NAD+ oxidoreductase (A-specific) (rxn05444_c), EC 1.3.1.0
   NADH + H+ + 15-methyl-trans-hexa-dec-2-enoyl-ACP -> NAD + 15-methyl-hexa-decanoyl-ACP  (cytosol)
   Genes: 548485_._3_._peg_._1319

103. 4-methyl-3-oxo-hexanoyl-ACP:NADP+ oxidoreductase (rxn05360_c), EC 1.1.1.0
   NADPH + H+ + 4-methyl-3-oxo-hexanoyl-ACP -> NADP + 4-methyl-3-hydroxy-hexanoyl-ACP  (cytosol)

104. 4-methyl-3-hydroxy-hexanoyl-ACP hydro-lyase (rxn05361_c), EC 4.2.1.0
   4-methyl-3-hydroxy-hexanoyl-ACP -> H2O + 4-methyl-trans-hex-2-enoyl-ACP  (cytosol)

105. 4-methyl-trans-hex-2-enoyl-ACP:NAD+ oxidoreductase (A-specific) (rxn05433_c), EC 1.3.1.0
   NADH + H+ + 4-methyl-trans-hex-2-enoyl-ACP -> NAD + 4-methyl-hexanoyl-ACP  (cytosol)
   Genes: 548485_._3_._peg_._1319

106. 4-methyl-hexanoyl-ACP:malonyl-[acyl-carrier-protein] C-acyltransferase (decarboxylating) (rxn05363_c), EC 2.3.1.0
   Malonyl-acyl-carrierprotein- + 4-methyl-hexanoyl-ACP -> CO2 + ACP + 6-methyl-3-oxo-octanoyl-ACP  (cytosol)
   Genes: 548485_._3_._peg_._1325 and 548485_._3_._peg_._1329

107. 6-methyl-3-oxo-octanoyl-ACP:NADP+ oxidoreductase (rxn05364_c), EC 1.1.1.0
   NADPH + H+ + 6-methyl-3-oxo-octanoyl-ACP -> NADP + 6-methyl-3-hydroxy-octanoyl-ACP  (cytosol)

108. 6-methyl-3-hydroxy-octanoyl-ACP hydro-lyase (rxn05365_c), EC 4.2.1.0
   6-methyl-3-hydroxy-octanoyl-ACP -> H2O + 6-methyl-trans-oct-2-enoyl-ACP  (cytosol)

109. 6-methyl-trans-oct-2-enoyl-ACP:NAD+ oxidoreductase (A-specific) (rxn05434_c), EC 1.3.1.0
   NADH + H+ + 6-methyl-trans-oct-2-enoyl-ACP -> NAD + 6-methyl-octanoyl-ACP  (cytosol)
   Genes: 548485_._3_._peg_._1319

110. 6-methyl-octanoyl-ACP:malonyl-[acyl-carrier-protein] C-acyltransferase (decarboxylating) (rxn05367_c), EC 2.3.1.0
   Malonyl-acyl-carrierprotein- + 6-methyl-octanoyl-ACP -> CO2 + ACP + 8-methyl-3-oxo-decanoyl-ACP  (cytosol)
   Genes: 548485_._3_._peg_._1325 and 548485_._3_._peg_._1329

111. 8-methyl-3-oxo-decanoyl-ACP:NADP+ oxidoreductase (rxn05368_c), EC 1.1.1.0
   NADPH + H+ + 8-methyl-3-oxo-decanoyl-ACP -> NADP + 8-methyl-3-hydroxy-decanoyl-ACP  (cytosol)

112. 8-methyl-3-hydroxy-decanoyl-ACP hydro-lyase (rxn05369_c), EC 4.2.1.0
   8-methyl-3-hydroxy-decanoyl-ACP -> H2O + 8-methyl-trans-dec-2-enoyl-ACP  (cytosol)

113. 8-methyl-trans-dec-2-enoyl-ACP:NAD+ oxidoreductase (A-specific) (rxn05435_c), EC 1.3.1.0
   NADH + H+ + 8-methyl-trans-dec-2-enoyl-ACP -> NAD + 8-methyl-decanoyl-ACP  (cytosol)
   Genes: 548485_._3_._peg_._1319

114. 8-methyl-decanoyl-ACP:malonyl-[acyl-carrier-protein] C-acyltransferase (decarboxylating) (rxn05371_c), EC 2.3.1.0
   Malonyl-acyl-carrierprotein- + 8-methyl-decanoyl-ACP -> CO2 + ACP + 10-methyl-3-oxo-dodecanoyl-ACP  (cytosol)
   Genes: 548485_._3_._peg_._1325 and 548485_._3_._peg_._1329

115. 10-methyl-3-oxo-dodecanoyl-ACP:NADP+ oxidoreductase (rxn05372_c), EC 1.1.1.0
   NADPH + H+ + 10-methyl-3-oxo-dodecanoyl-ACP -> NADP + 10-methyl-3-hydroxy-dodecanoyl-ACP  (cytosol)

116. 10-methyl-3-hydroxy-dodecanoyl-ACP hydro-lyase (rxn05373_c), EC 4.2.1.0
   10-methyl-3-hydroxy-dodecanoyl-ACP -> H2O + 10-methyl-trans-dodec-2-enoyl-ACP  (cytosol)

117. 10-methyl-trans-dodec-2-enoyl-ACP:NAD+ oxidoreductase (A-specific) (rxn05436_c), EC 1.3.1.0
   NADH + H+ + 10-methyl-trans-dodec-2-enoyl-ACP -> NAD + 10-methyl-dodecanoyl-ACP  (cytosol)
   Genes: 548485_._3_._peg_._1319

118. 10-methyl-dodecanoyl-ACP:malonyl-[acyl-carrier-protein] C-acyltransferase (decarboxylating) (rxn05375_c), EC 2.3.1.0
   Malonyl-acyl-carrierprotein- + 10-methyl-dodecanoyl-ACP -> CO2 + ACP + 12-methyl-3-oxo-tetra-decanoyl-ACP  (cytosol)
   Genes: 548485_._3_._peg_._1325 and 548485_._3_._peg_._1329

119. 12-methyl-3-oxo-tetra-decanoyl-ACP:NADP+ oxidoreductase (rxn05376_c), EC 1.1.1.0
   NADPH + H+ + 12-methyl-3-oxo-tetra-decanoyl-ACP -> NADP + 12-methyl-3-hydroxy-tetra-decanoyl-ACP  (cytosol)

120. 12-methyl-3-hydroxy-tetra-decanoyl-ACP hydro-lyase (rxn05377_c), EC 4.2.1.0
   12-methyl-3-hydroxy-tetra-decanoyl-ACP -> H2O + 12-methyl-trans-tetra-dec-2-enoyl-ACP  (cytosol)

121. 12-methyl-trans-tetra-dec-2-enoyl-ACP:NAD+ oxidoreductase (A-specific) (rxn05437_c), EC 1.3.1.0
   NADH + H+ + 12-methyl-trans-tetra-dec-2-enoyl-ACP -> NAD + 12-methyl-tetra-decanoyl-ACP  (cytosol)
   Genes: 548485_._3_._peg_._1319

122. 12-methyl-tetra-decanoyl-ACP:malonyl-[acyl-carrier-protein] C-acyltransferase (decarboxylating) (rxn05379_c), EC 2.3.1.0
   Malonyl-acyl-carrierprotein- + 12-methyl-tetra-decanoyl-ACP -> CO2 + ACP + 14-methyl-3-oxo-hexa-decanoyl-ACP  (cytosol)
   Genes: 548485_._3_._peg_._1325 and 548485_._3_._peg_._1329

123. 14-methyl-3-oxo-hexa-decanoyl-ACP:NADP+ oxidoreductase (rxn05380_c), EC 1.1.1.0
   NADPH + H+ + 14-methyl-3-oxo-hexa-decanoyl-ACP -> NADP + 14-methyl-3-hydroxy-hexa-decanoyl-ACP  (cytosol)

124. 14-methyl-3-hydroxy-hexa-decanoyl-ACP hydro-lyase (rxn05381_c), EC 4.2.1.0
   14-methyl-3-hydroxy-hexa-decanoyl-ACP -> H2O + 14-methyl-trans-hexa-dec-2-enoyl-ACP  (cytosol)

125. 14-methyl-trans-hexa-dec-2-enoyl-ACP:NAD+ oxidoreductase (A-specific) (rxn05438_c), EC 1.3.1.0
   NADH + H+ + 14-methyl-trans-hexa-dec-2-enoyl-ACP -> NAD + 14-methyl-hexa-decanoyl-ACP  (cytosol)
   Genes: 548485_._3_._peg_._1319

126. DNA replication (rxn13783_c)
   -> DNA replication  (cytosol)
   Genes: 548485_._3_._peg_._1040 and 548485_._3_._peg_._1139 and 548485_._3_._peg_._1144 and 548485_._3_._peg_._1145 and 548485_._3_._peg_._1154 and 548485_._3_._peg_._1168 and 548485_._3_._peg_._1171 and 548485_._3_._peg_._1172 and 548485_._3_._peg_._1443 and 548485_._3_._peg_._1515 and 548485_._3_._peg_._1530 and 548485_._3_._peg_._1683 and 548485_._3_._peg_._1689 and 548485_._3_._peg_._335 and 548485_._3_._peg_._337 and 548485_._3_._peg_._338 and 548485_._3_._peg_._341 and 548485_._3_._peg_._342 and 548485_._3_._peg_._820

127. ATP:guanidinoethyyl-methyl-phosphate phosphotransferase (rxn03046_c), EC 2.7.3.7
   ATP + Guanidinoethyl methyl phosphate <-> ADP + H+ + N'-Phosphoguanidinoethyl methyl phosphate  (cytosol)
   Genes: 548485_._3_._peg_._1678

128. O-Succinylbenzoyl-CoA 1,4-dihydroxy-2-naphthoate-lyase (rxn02898_c), EC 4.1.3.36
   Succinylbenzoyl-CoA -> CoA + 1-4-Dihydroxy-2-naphthoate  (cytosol)
   Genes: 548485_._3_._peg_._1229

129. ATP:D-ribose-5-phosphate 1-phosphotransferase (rxn00771_c), EC 2.7.1.18
   ATP + H+ + ribose-5-phosphate <-> ADP + Ribose 1,5-bisphosphate  (cytosol)
   Genes: 548485_._3_._peg_._627

130. isopentadecanoyl-lipoteichoic acid synthesis (n=24), linked, glucose substituted (rxn10304_c), EC 2.4.1.52
   24 UDP-glucose + Isopentadecanoyllipoteichoic acid (n=24), linked, unsubstituted <-> 24 UDP + Isopentadecanoyllipoteichoic acid (n=24), linked, glucose substituted  (cytosol)
   Genes: 548485_._3_._peg_._260 or 548485_._3_._peg_._261

131. rxn03463 (rxn03463_c), EC 2.4.99.8
   CMP-N-acetylneuraminate + GT1a <-> CMP + H+ + GQ1  (cytosol)
   Genes: 548485_._3_._peg_._1507

132. Lactose galactohydrolase (rxn00816_c), EC 3.2.1.108, 3.2.1.23
   H2O + LACT <-> D-Glucose + Galactose  (cytosol)
   Genes: 548485_._3_._peg_._1728 or 548485_._3_._peg_._914 or 548485_._3_._peg_._1727 or 548485_._3_._peg_._914

133. Maltodextrin glucosidase (maltopentaose) (rxn08934_c)
   H2O + Maltopentaose <-> D-Glucose + Maltotetraose  (cytosol)
   Genes: 548485_._3_._peg_._258

134. Maltodextrin glucosidase (maltohexaose) (rxn08935_c)
   H2O + Maltohexaose <-> D-Glucose + Maltopentaose  (cytosol)
   Genes: 548485_._3_._peg_._258

135. Maltodextrin glucosidase (maltotetraose) (rxn08933_c)
   H2O + Maltotetraose <-> D-Glucose + Amylotriose  (cytosol)
   Genes: 548485_._3_._peg_._258

136. D-glucose aldose-ketose-isomerase (rxn00223_c), EC 5.3.1.5
   D-Glucose <-> D-Fructose  (cytosol)
   Genes: 548485_._3_._peg_._598

137. ATP:D-fructose 6-phosphotransferase (rxn00547_c), EC 2.7.1.1, 2.7.1.4
   ATP + D-Fructose <-> ADP + H+ + D-fructose-6-phosphate  (cytosol)
   Genes: 548485_._3_._peg_._1250 or 548485_._3_._peg_._1251

138. ITP:D-fructose-6-phosphate 1-phosphotransferase (rxn00557_c), EC 2.7.1.11
   ITP + D-fructose-6-phosphate <-> H+ + IDP + D-fructose-1,6-bisphosphate  (cytosol)
   Genes: 548485_._3_._peg_._1579 or 548485_._3_._peg_._767

139. UTP:D-fructose-6-phosphate 1-phosphotransferase (rxn00556_c), EC 2.7.1.11
   UTP + D-fructose-6-phosphate <-> UDP + H+ + D-fructose-1,6-bisphosphate  (cytosol)
   Genes: 548485_._3_._peg_._1579 or 548485_._3_._peg_._767

140. ADP:D-fructose-6-phosphate 1-phosphotransferase (rxn04043_c), EC 2.7.1.146
   ADP + D-fructose-6-phosphate <-> AMP + 2 H+ + D-fructose-1,6-bisphosphate  (cytosol)
   Genes: 548485_._3_._peg_._1344 or 548485_._3_._peg_._1582 or 548485_._3_._peg_._582